Drug metabolism - cytochrome P450 in Lactiplantibacillus plantarum
Subsystem of Lactobacillus plantarum strain CRL 1506 (Tjmoutinho/Lactobacillus), a genome-scale metabolic model of Lactiplantibacillus plantarum. It holds 3 reactions and 5 genes.
The model file names no subsystems; reactions are grouped by the subsystem or pathway that their identifiers have in BiGG, VMH, KEGG or MetaCyc, so a group may be only a fragment of its pathway.

reaction | equation | compartment | EC | gene rule | PMID
rxn11838_c: 4-hydroxy-5-phenyltetrahydro-1,3-oxazin-2-one:NAD+ oxidoreductase | NAD + 4-Hydroxy-5-phenyltetrahydro-1,3-oxazin-2-one <-> NADH + H+ + 5-Phenyl-1,3-oxazinane-2,4-dione | cytosol | 1.1.1.1 | 1590_._167_._peg_._1480 or 1590_._167_._peg_._1619 or 1590_._167_._peg_._2277 or 1590_._167_._peg_._2357 or 1590_._167_._peg_._2732 | -
rxn11809_c: alcophosphamide:NAD+ oxidoreductase | NADH + H+ + Aldophosphamide <-> NAD + Alcophosphamide | cytosol | 1.1.1.1 | 1590_._167_._peg_._1480 or 1590_._167_._peg_._1619 or 1590_._167_._peg_._2277 or 1590_._167_._peg_._2357 or 1590_._167_._peg_._2732 | -
rxn11834_c: 2-phenyl-1,3-propanediol monocarbamate:NAD+ oxidoreductase | NAD + 2-Phenyl-1,3-propanediol monocarbamate <-> NADH + H+ + 3-Carbamoyl-2-phenylpropionaldehyde | cytosol | 1.1.1.1 | 1590_._167_._peg_._1480 or 1590_._167_._peg_._1619 or 1590_._167_._peg_._2277 or 1590_._167_._peg_._2357 or 1590_._167_._peg_._2732 | -

Genes: 1590_._167_._peg_._1480, 1590_._167_._peg_._1619, 1590_._167_._peg_._2277, 1590_._167_._peg_._2357, 1590_._167_._peg_._2732